Biosynthesis of secondary metabolites - Tessaracoccus lacteus (part 2 of 2)
KEGG pathway tls01110
Organism: Tessaracoccus lacteus (Prokaryotes > Bacteria > Actinomycetota > Tessaracoccus)
Projected from a reference pathway through KEGG orthologs, so not all of it need apply to this organism.
Only part of this genome's gene assignments is listed here.

## Further reactions
* Ultra-long-chain di-unsaturated trans-2-enoyl-[acyl-carrier protein] <=> Ultra-long-chain di-unsaturated acyl-[acyl-carrier protein]. Ultra-long-chain di-unsaturated acyl-[acyl-carrier protein] + NAD+ <=> Ultra-long-chain di-unsaturated trans-2-enoyl-[acyl-carrier protein] + NADH + H+ (R13273, EC 1.3.1.118). Catalysed by meromycolic acid enoyl-[acyl-carrier protein] reductase: fabI.
* cis-beta-D-Glucosyl-2-hydroxycinnamate <=> cis-2-Hydroxycinnamate. cis-beta-D-Glucosyl-2-hydroxycinnamate + H2O <=> cis-2-Hydroxycinnamate + D-Glucose (R04998, EC 3.2.1.21). Catalysed by beta-glucosidase: QH948_05630.
* Phosphoenolpyruvate + Glycerone <=> Pyruvate + Glycerone phosphate (R01012, EC 2.7.1.121). Catalysed by phosphoenolpyruvate---glycerone phosphotransferase subunit DhaK: dhaK (QH948_02885).
* Pyruvate <=> Phosphoenolpyruvate. ATP + Pyruvate <=> ADP + Phosphoenolpyruvate (R00200, EC 2.7.1.40). Catalysed by pyruvate kinase: pyk (QH948_04715).
* Pyruvate <=> Acetyl-CoA. Pyruvate + CoA + NAD+ <=> Acetyl-CoA + CO2 + NADH + H+ (R00209, EC 1.2.1.104). Catalysed by pyruvate dehydrogenase E1 component: aceE (QH948_06000); dihydrolipoyl dehydrogenase: lpdA.
* Pyruvate <=> Acetyl-CoA. 2 Reduced ferredoxin + Acetyl-CoA + CO2 + 2 H+ <=> 2 Oxidized ferredoxin + Pyruvate + CoA (R01196, EC 1.2.7.1). Catalysed by pyruvate-ferredoxin/flavodoxin oxidoreductase: nifJ (QH948_11575).
* Oxaloacetate <=> Phosphoenolpyruvate. GTP + Oxaloacetate <=> GDP + Phosphoenolpyruvate + CO2 (R00431, EC 4.1.1.32). Catalysed by phosphoenolpyruvate carboxykinase (GTP): QH948_06915.
* Oxaloacetate <=> Phosphoenolpyruvate. ITP + Oxaloacetate <=> IDP + Phosphoenolpyruvate + CO2 (R00726, EC 4.1.1.32). Catalysed by phosphoenolpyruvate carboxykinase (GTP): QH948_06915.
* Dopamine <=> 3,4-Dihydroxyphenylacetaldehyde. Dopamine + H2O + Oxygen <=> 3,4-Dihydroxyphenylacetaldehyde + Ammonia + Hydrogen peroxide (R04300, EC 1.4.3.4). Catalysed by monoamine oxidase: QH948_02385.
* L-Tyrosine <=> 3-(4-Hydroxyphenyl)pyruvate. L-Tyrosine + 2-Oxoglutarate <=> 3-(4-Hydroxyphenyl)pyruvate + L-Glutamate (R00734, EC 2.6.1.9). Catalysed by histidinol-phosphate aminotransferase: QH948_07365.
* Dimethylallyl diphosphate <=> tRNA containing 6-isopentenyladenosine. Dimethylallyl diphosphate + tRNA adenine <=> Diphosphate + tRNA containing 6-isopentenyladenosine (R01122, EC 2.5.1.75). Catalysed by tRNA dimethylallyltransferase: miaA (QH948_08435).
* 2-Oxoglutarate <=> Succinyl-CoA. 2-Oxoglutarate + CoA + NAD+ <=> Succinyl-CoA + CO2 + NADH + H+ (R08549, EC 1.2.1.105). Catalysed by dihydrolipoyl dehydrogenase: lpdA.
* L-Glutamate <=> 2-Oxoglutarate. 2 L-Glutamate + NADP+ <=> L-Glutamine + 2-Oxoglutarate + NADPH + H+ (R00114, EC 1.4.1.13). Catalysed by glutamate synthase (NADPH) large chain: gltB (QH948_07595).
* L-Glutamate <=> L-Glutamyl 5-phosphate. ATP + L-Glutamate <=> ADP + L-Glutamyl 5-phosphate (R00239, EC 2.7.2.11). Catalysed by glutamate 5-kinase: proB (QH948_05310).
* L-Glutamate <=> N-Acetyl-L-glutamate. Acetyl-CoA + L-Glutamate <=> CoA + N-Acetyl-L-glutamate (R00259, EC 2.3.1.1). Catalysed by glutamate N-acetyltransferase / amino-acid N-acetyltransferase: argJ (QH948_08795).
* N-Acetyl-L-glutamate <=> N-Acetyl-L-glutamate 5-phosphate. ATP + N-Acetyl-L-glutamate <=> ADP + N-Acetyl-L-glutamate 5-phosphate (R02649, EC 2.7.2.8). Catalysed by acetylglutamate kinase: argB (QH948_08790).
* Uroporphyrinogen I <=> Coproporphyrinogen I. Uroporphyrinogen I <=> Coproporphyrinogen I + 4 CO2 (R04972, EC 4.1.1.37). Catalysed by uroporphyrinogen decarboxylase: hemE.
* 3-Phospho-D-glycerate <=> 3-Phosphonooxypyruvate. 3-Phospho-D-glycerate + NAD+ <=> 3-Phosphonooxypyruvate + NADH + H+ (R01513, EC 1.1.1.95). Catalysed by D-3-phosphoglycerate dehydrogenase / 2-oxoglutarate reductase: serA (QH948_07970).
* L-Serine <=> Pyruvate. L-Serine <=> Pyruvate + Ammonia (R00220, EC 4.3.1.19). Catalysed by threonine dehydratase: ilvA (QH948_10860).
* L-Serine <=> O-Phospho-L-serine. O-Phospho-L-serine + H2O <=> L-Serine + Orthophosphate (R00582, EC 3.1.3.3). Catalysed by phosphoserine phosphatase: serB (QH948_02025).
* O-Phospho-L-serine <=> 3-Phosphonooxypyruvate. O-Phospho-L-serine + 2-Oxoglutarate <=> 3-Phosphonooxypyruvate + L-Glutamate (R04173, EC 2.6.1.52). Catalysed by phosphoserine aminotransferase: serC (QH948_11615).
* L-Homocysteine <=> L-Methionine. 5-Methyltetrahydrofolate + L-Homocysteine <=> Tetrahydrofolate + L-Methionine (R00946, EC 2.1.1.13). Catalysed by 5-methyltetrahydrofolate--homocysteine methyltransferase: metH (QH948_07100).
* 2-(2'-Methylthio)ethylmalic acid <=> 3-(2'-Methylthio)ethylmalic acid (R08620, EC 4.2.1.170). Catalysed by 3-isopropylmalate/(R)-2-methylmalate dehydratase large subunit: leuC.
* D-Glycerate <=> 2-Phospho-D-glycerate. D-Glycerate + ATP <=> 2-Phospho-D-glycerate + ADP (R08572, EC 2.7.1.165). Catalysed by glycerate 2-kinase: QH948_09815.
* 2-Phospho-D-glycerate <=> Phosphoenolpyruvate. 2-Phospho-D-glycerate <=> Phosphoenolpyruvate + H2O (R00658, EC 4.2.1.11). Catalysed by enolase 1/2/3: eno (QH948_11150).
* 2-Phospho-D-glycerate <=> 3-Phospho-D-glycerate (R01518, EC 5.4.2.11). Catalysed by 2,3-bisphosphoglycerate-dependent phosphoglycerate mutase: QH948_08365.
* Ammonia <=> L-Glutamine. L-Glutamine + H2O <=> L-Glutamate + Ammonia (R00256, EC 3.5.1.2, 6.3.5.5). Catalysed by glutaminase: glsA (QH948_07470); carbamoyl-phosphate synthase large subunit: carB; carbamoyl-phosphate synthase small subunit: carA; phosphoribosylformylglycinamidine synthase subunit PurQ / glutaminase: purQ (QH948_03075).
* L-Proline <=> (S)-1-Pyrroline-5-carboxylate. L-Proline + NAD+ <=> (S)-1-Pyrroline-5-carboxylate + NADH + H+ (R01248, EC 1.5.1.2). Catalysed by pyrroline-5-carboxylate reductase: proC (QH948_02635).
* L-Proline <=> (S)-1-Pyrroline-5-carboxylate. L-Proline + NADP+ <=> (S)-1-Pyrroline-5-carboxylate + NADPH + H+ (R01251, EC 1.5.1.2). Catalysed by pyrroline-5-carboxylate reductase: proC.
* ATP + Glycerol <=> ADP + sn-Glycerol 3-phosphate (R00847, EC 2.7.1.30). Catalysed by glycerol kinase: glpK (QH948_13845).
* ADP <=> ATP. ATP + NDP <=> ADP + Nucleoside triphosphate (R00331, EC 2.7.4.6). Catalysed by nucleoside-diphosphate kinase: ndk (QH948_09170).
* N-Acetyl-L-glutamate 5-semialdehyde <=> N-Acetyl-L-glutamate 5-phosphate. N-Acetyl-L-glutamate 5-semialdehyde + Orthophosphate + NADP+ <=> N-Acetyl-L-glutamate 5-phosphate + NADPH + H+ (R03443, EC 1.2.1.38). Catalysed by N-acetyl-gamma-glutamyl-phosphate reductase: argC (QH948_08800).
* sn-Glycerol 3-phosphate <=> Glycerone phosphate. sn-Glycerol 3-phosphate + FAD <=> Glycerone phosphate + FADH2 (R00848, EC 1.1.5.3). Catalysed by glycerol-3-phosphate dehydrogenase subunit B: glpB (QH948_00750).
* D-Ribulose 5-phosphate <=> D-Xylulose 5-phosphate (R01529, EC 5.1.3.1). Catalysed by ribulose-phosphate 3-epimerase: rpe (QH948_07115).
* D-Fructose 6-phosphate <=> D-Fructose 1,6-bisphosphate. ATP + D-Fructose 6-phosphate <=> ADP + D-Fructose 1,6-bisphosphate (R00756, EC 2.7.1.11). Catalysed by ATP-dependent phosphofructokinase / diphosphate-dependent phosphofructokinase: QH948_01840.
* D-Fructose 1,6-bisphosphate <=> Glycerone phosphate + D-Glyceraldehyde 3-phosphate (R01068, EC 4.1.2.13). Catalysed by fructose-bisphosphate aldolase, class II: fbaA (QH948_12040).
* D-Glyceraldehyde 3-phosphate <=> Glycerone phosphate (R01015, EC 5.3.1.1). Catalysed by triosephosphate isomerase (TIM): tpiA (QH948_04840).
* D-Glyceraldehyde 3-phosphate <=> 3-Phospho-D-glyceroyl phosphate. D-Glyceraldehyde 3-phosphate + Orthophosphate + NAD+ <=> 3-Phospho-D-glyceroyl phosphate + NADH + H+ (R01061, EC 1.2.1.12). Catalysed by glyceraldehyde 3-phosphate dehydrogenase (phosphorylating): gap (QH948_04830).
* D-Glyceraldehyde 3-phosphate + D-Fructose 6-phosphate <=> D-Erythrose 4-phosphate + D-Xylulose 5-phosphate. D-Fructose 6-phosphate + D-Glyceraldehyde 3-phosphate <=> D-Erythrose 4-phosphate + D-Xylulose 5-phosphate (R01067, EC 2.2.1.1). Catalysed by transketolase: tkt (QH948_02105), tkt (QH948_10660).
* D-Glyceraldehyde 3-phosphate + Sedoheptulose 7-phosphate <=> D-Xylulose 5-phosphate + D-Ribose 5-phosphate. Sedoheptulose 7-phosphate + D-Glyceraldehyde 3-phosphate <=> D-Ribose 5-phosphate + D-Xylulose 5-phosphate (R01641, EC 2.2.1.1). Catalysed by transketolase: tkt.
* D-Ribose 5-phosphate <=> 5-Phospho-alpha-D-ribose 1-diphosphate. ATP + D-Ribose 5-phosphate <=> AMP + 5-Phospho-alpha-D-ribose 1-diphosphate (R01049, EC 2.7.6.1). Catalysed by ribose-phosphate pyrophosphokinase: QH948_01060.
* D-Ribose 5-phosphate <=> D-Ribulose 5-phosphate (R01056, EC 5.3.1.6). Catalysed by ribose 5-phosphate isomerase B: rpiB (QH948_07415).
* D-Fructose 6-phosphate <=> D-Fructose 1,6-bisphosphate. Diphosphate + D-Fructose 6-phosphate <=> Orthophosphate + D-Fructose 1,6-bisphosphate (R00764, EC 2.7.1.90). Catalysed by diphosphate-dependent phosphofructokinase: QH948_06635; ATP-dependent phosphofructokinase / diphosphate-dependent phosphofructokinase: QH948_01840.
* L-2-Aminoadipate <=> 2-Oxoadipate. L-2-Aminoadipate + 2-Oxoglutarate <=> 2-Oxoadipate + L-Glutamate (R01939, EC 2.6.1.39). Catalysed by 2-aminoadipate transaminase: QH948_00230.
* 2-Oxoadipate <=> Glutaryl-CoA. 2-Oxoadipate + CoA + NAD+ <=> Glutaryl-CoA + CO2 + NADH + H+ (R01933, EC 1.2.1.-). Catalysed by dihydrolipoyl dehydrogenase: lpdA.
* Indole <=> L-Tryptophan. L-Serine + Indole <=> L-Tryptophan + H2O (R00674, EC 4.2.1.20). Catalysed by tryptophan synthase alpha chain: trpA.
* (S)-Malate <=> Fumarate. (S)-Malate <=> Fumarate + H2O (R01082, EC 4.2.1.2). Catalysed by fumarate hydratase, class I: QH948_01180; fumarate hydratase, class II: fumC (QH948_01545).
* D-Glucose 1-phosphate <=> alpha-D-Glucose 6-phosphate (R00959, EC 5.4.2.2). Catalysed by phosphoglucomutase: pgm (QH948_07720).
* alpha-D-Glucose 6-phosphate <=> beta-D-Glucose 6-phosphate (R02739, EC 5.3.1.9). Catalysed by glucose-6-phosphate isomerase: pgi (QH948_01795).
* beta-D-Glucose 6-phosphate <=> D-Glucono-1,5-lactone 6-phosphate. beta-D-Glucose 6-phosphate + NADP+ <=> D-Glucono-1,5-lactone 6-phosphate + NADPH + H+ (R02736, EC 1.1.1.363, 1.1.1.49). Catalysed by glucose-6-phosphate 1-dehydrogenase: zwf (QH948_04865).
* D-Glucono-1,5-lactone 6-phosphate <=> 6-Phospho-D-gluconate. D-Glucono-1,5-lactone 6-phosphate + H2O <=> 6-Phospho-D-gluconate (R02035, EC 3.1.1.31). Catalysed by 6-phosphogluconolactonase: pgl (QH948_04855); 6-phosphogluconolactonase: QH948_00725.
* 6-Phospho-D-gluconate <=> D-Ribulose 5-phosphate. 6-Phospho-D-gluconate + NADP+ <=> D-Ribulose 5-phosphate + CO2 + NADPH + H+ (R01528, EC 1.1.1.44). Catalysed by 6-phosphogluconate dehydrogenase: gndA (QH948_09370), gnd (QH948_13780).
* 6-Phospho-D-gluconate <=> D-Ribulose 5-phosphate. 6-Phospho-D-gluconate + NAD+ <=> D-Ribulose 5-phosphate + CO2 + NADH + H+ (R10221, EC 1.1.1.343). Catalysed by 6-phosphogluconate dehydrogenase: gndA, gnd.
* beta-D-Glucose 6-phosphate <=> D-Glucono-1,5-lactone 6-phosphate. beta-D-Glucose 6-phosphate + NAD+ <=> D-Glucono-1,5-lactone 6-phosphate + NADH + H+ (R10907, EC 1.1.1.363). Catalysed by glucose-6-phosphate 1-dehydrogenase: zwf.
* alpha-D-Glucose 6-phosphate <=> beta-D-Fructose 6-phosphate (R02740, EC 5.3.1.9). Catalysed by glucose-6-phosphate isomerase: pgi.
* alpha-D-Glucose 6-phosphate <=> D-Fructose 6-phosphate (R13199, EC 5.3.1.9). Catalysed by glucose-6-phosphate isomerase: pgi.
* D-Glucose 1-phosphate <=> D-Glucose 6-phosphate (R08639, EC 5.4.2.2). Catalysed by phosphoglucomutase: pgm.
* D-Glucose 6-phosphate <=> D-Fructose 6-phosphate (R00771, EC 5.3.1.9). Catalysed by glucose-6-phosphate isomerase: pgi.
* Starch <=> D-Glucose 1-phosphate. Starch + Orthophosphate <=> Amylose + D-Glucose 1-phosphate (R02111, EC 2.4.1.1). Catalysed by 4-alpha-glucanotransferase: malQ (QH948_09860).
* O-Succinyl-L-homoserine <=> Succinate + L-Cystathionine. O-Succinyl-L-homoserine + L-Cysteine <=> L-Cystathionine + Succinate (R03260, EC 2.5.1.48). Catalysed by cystathionine gamma-synthase: QH948_11745.
* Succinate <=> Succinyl-CoA. ATP + Succinate + CoA <=> ADP + Orthophosphate + Succinyl-CoA (R00405, EC 6.2.1.5). Catalysed by succinyl-CoA synthetase alpha subunit: sucD (QH948_10220); succinyl-CoA synthetase beta subunit: sucC (QH948_10225).
* L-Threonine <=> 2-Oxobutanoate. L-Threonine <=> 2-Oxobutanoate + Ammonia (R00996, EC 4.3.1.19). Catalysed by threonine dehydratase: ilvA.
* Aminofructose 6-phosphate <=> Iminoerythrose 4-phosphate. Aminofructose 6-phosphate + D-Ribose 5-phosphate <=> Iminoerythrose 4-phosphate + Sedoheptulose 7-phosphate (R06590, EC 2.2.1.1). Catalysed by transketolase: tkt.
* AMP <=> ADP. ATP + AMP <=> 2 ADP (R00127, EC 2.7.4.3). Catalysed by adenylate kinase: QH948_03885.
* IMP <=> 1-(5'-Phosphoribosyl)-5-formamido-4-imidazolecarboxamide. IMP + H2O <=> 1-(5'-Phosphoribosyl)-5-formamido-4-imidazolecarboxamide (R01127, EC 3.5.4.10). Catalysed by phosphoribosylaminoimidazolecarboxamide formyltransferase / IMP cyclohydrolase: purH (QH948_10200).
* IMP <=> Xanthosine 5'-phosphate. IMP + NAD+ + H2O <=> Xanthosine 5'-phosphate + NADH + H+ (R01130, EC 1.1.1.205). Catalysed by IMP dehydrogenase: guaB (QH948_10340).
* Xanthosine 5'-phosphate <=> Xanthine. Xanthosine 5'-phosphate + Diphosphate <=> Xanthine + 5-Phospho-alpha-D-ribose 1-diphosphate (R02142, EC 2.4.2.8). Catalysed by hypoxanthine phosphoribosyltransferase: hpt (QH948_02460).
* Sulfate <=> Adenylyl sulfate. ATP + Sulfate <=> Diphosphate + Adenylyl sulfate (R00529, EC 2.7.7.4). Catalysed by sulfate adenylyltransferase subunit 1: QH948_03030; sulfate adenylyltransferase subunit 2: cysD (QH948_03025).
* 5-Phosphoribosylamine <=> 5-Phospho-alpha-D-ribose 1-diphosphate. 5-Phosphoribosylamine + Diphosphate + L-Glutamate <=> L-Glutamine + 5-Phospho-alpha-D-ribose 1-diphosphate + H2O (R01072, EC 2.4.2.14). Catalysed by amidophosphoribosyltransferase: purF (QH948_03210).
* Prunasin <=> Mandelonitrile. Prunasin + H2O <=> Mandelonitrile + D-Glucose (R02558, EC 3.2.1.21). Catalysed by beta-glucosidase: QH948_05630.
* Prunasin <=> Amygdalin. Prunasin + D-Glucose <=> Amygdalin + H2O (R02985, EC 3.2.1.21). Catalysed by beta-glucosidase: QH948_05630.
* Links (S)-2-Methylbutanoyl-CoA and CoA. (S)-2-Methylbutanoyl-CoA + Enzyme N6-(dihydrolipoyl)lysine <=> CoA + [Dihydrolipoyllysine-residue (2-methylpropanoyl)transferase] S-(2-methylbutanoyl)dihydrolipoyllysine (R03174, EC 2.3.1.168). Catalysed by 2-oxoisovalerate dehydrogenase E2 component (dihydrolipoyl transacylase): QH948_13035.
* 5-Phosphoribosylamine <=> 5'-Phosphoribosylglycinamide. ATP + 5-Phosphoribosylamine + Glycine <=> ADP + Orthophosphate + 5'-Phosphoribosylglycinamide (R04144, EC 6.3.4.13). Catalysed by phosphoribosylamine---glycine ligase: purD (QH948_02900).
* 5'-Phosphoribosylglycinamide <=> 5'-Phosphoribosyl-N-formylglycinamide. 10-Formyltetrahydrofolate + 5'-Phosphoribosylglycinamide <=> Tetrahydrofolate + 5'-Phosphoribosyl-N-formylglycinamide (R04325, EC 2.1.2.2). Catalysed by phosphoribosylglycinamide formyltransferase 1: purN (QH948_10205).
* 5'-Phosphoribosyl-N-formylglycinamide <=> 2-(Formamido)-N1-(5'-phosphoribosyl)acetamidine. ATP + 5'-Phosphoribosyl-N-formylglycinamide + L-Glutamine + H2O <=> ADP + Orthophosphate + 2-(Formamido)-N1-(5'-phosphoribosyl)acetamidine + L-Glutamate (R04463, EC 6.3.5.3). Catalysed by phosphoribosylformylglycinamidine synthase subunit PurS: purS (QH948_03070); phosphoribosylformylglycinamidine synthase subunit PurQ / glutaminase: purQ; phosphoribosylformylglycinamidine synthase subunit PurL: purL (QH948_03090).
* 2-(Formamido)-N1-(5'-phosphoribosyl)acetamidine <=> Aminoimidazole ribotide. ATP + 2-(Formamido)-N1-(5'-phosphoribosyl)acetamidine <=> ADP + Orthophosphate + Aminoimidazole ribotide (R04208, EC 6.3.3.1). Catalysed by phosphoribosylformylglycinamidine cyclo-ligase: purM (QH948_03215).
* 5-Carboxyamino-1-(5-phospho-D-ribosyl)imidazole <=> 1-(5-Phospho-D-ribosyl)-5-amino-4-imidazolecarboxylate (R07405, EC 5.4.99.18). Catalysed by 5-(carboxyamino)imidazole ribonucleotide mutase: purE (QH948_09980).
* 1-(5'-Phosphoribosyl)-5-amino-4-(N-succinocarboxamide)-imidazole <=> 1-(5'-Phosphoribosyl)-5-amino-4-imidazolecarboxamide. 1-(5'-Phosphoribosyl)-5-amino-4-(N-succinocarboxamide)-imidazole <=> Fumarate + 1-(5'-Phosphoribosyl)-5-amino-4-imidazolecarboxamide (R04559, EC 4.3.2.2). Catalysed by adenylosuccinate lyase: purB (QH948_02960).
* 1-(5'-Phosphoribosyl)-5-amino-4-imidazolecarboxamide <=> 1-(5'-Phosphoribosyl)-5-formamido-4-imidazolecarboxamide. 10-Formyltetrahydrofolate + 1-(5'-Phosphoribosyl)-5-amino-4-imidazolecarboxamide <=> Tetrahydrofolate + 1-(5'-Phosphoribosyl)-5-formamido-4-imidazolecarboxamide (R04560, EC 2.1.2.3). Catalysed by phosphoribosylaminoimidazolecarboxamide formyltransferase / IMP cyclohydrolase: purH.
* 5'-Phosphoribosylglycinamide <=> 5'-Phosphoribosyl-N-formylglycinamide. Formate + ATP + 5'-Phosphoribosylglycinamide <=> ADP + Orthophosphate + 5'-Phosphoribosyl-N-formylglycinamide (R06974, EC 6.3.1.21). Catalysed by phosphoribosylglycinamide formyltransferase 2: purT (QH948_05175).
* Links Very-long-chain acyl-[acyl-carrier protein] and Very-long-chain trans-2-enoyl-[acyl-carrier protein]. Very-long-chain acyl-[acyl-carrier protein] + NAD+ <=> Very-long-chain trans-2-enoyl-[acyl-carrier protein] + NADH + H+ (R13265, EC 1.3.1.118). Catalysed by meromycolic acid enoyl-[acyl-carrier protein] reductase: fabI.
* Links Sinigrin and Sinigrin-6-phosphate. Sinigrin + Protein N(pi)-phospho-L-histidine <=> Sinigrin-6-phosphate + Protein histidine (R13791, EC 2.7.1.-). Catalysed by beta-glucoside PTS system EIICBA component: QH948_09385.
* D-Fructose <=> D-Fructose 6-phosphate. ATP + D-Fructose <=> ADP + D-Fructose 6-phosphate (R00760, EC 2.7.1.4). Catalysed by fructokinase: QH948_05565.
* Sucrose <=> D-Fructose. Sucrose + H2O <=> D-Fructose + D-Glucose (R00801, EC 3.2.1.20). Catalysed by alpha-glucosidase: QH948_03170.
* alpha,alpha'-Trehalose 6-phosphate <=> alpha,alpha-Trehalose. alpha,alpha'-Trehalose 6-phosphate + H2O <=> alpha,alpha-Trehalose + Orthophosphate (R02778, EC 3.1.3.12). Catalysed by trehalose 6-phosphate phosphatase: otsB (QH948_05880).
* (S)-3-Methyl-2-oxopentanoic acid + Enzyme N6-(lipoyl)lysine <=> [Dihydrolipoyllysine-residue (2-methylpropanoyl)transferase] S-(2-methylbutanoyl)dihydrolipoyllysine + CO2 (R04225, EC 1.2.4.4). Catalysed by 2-oxoisovalerate dehydrogenase E1 component subunit alpha: pdhA (QH948_13045); 2-oxoisovalerate dehydrogenase E1 component: QH948_11875.
* Enzyme N6-(dihydrolipoyl)lysine + NAD+ <=> Enzyme N6-(lipoyl)lysine + NADH + H+ (R07618, EC 1.8.1.4). Catalysed by dihydrolipoyl dehydrogenase: lpdA.
* Long-chain acyl-[acyl-carrier protein] + NAD+ <=> Long-chain trans-2-enoyl-[acyl-carrier protein] + NADH + H+ (R13261, EC 1.3.1.118). Catalysed by meromycolic acid enoyl-[acyl-carrier protein] reductase: fabI.

## Other genes on the map
* ppdK (QH948_13660): pyruvate, orthophosphate dikinase [K01006; EC 2.7.9.1]

## Modules complete in this genome
* Valine/isoleucine biosynthesis, pyruvate => valine / 2-oxobutanoate => isoleucine (M00019)
* Cysteine biosynthesis, serine => cysteine (M00021)
* Phenylalanine biosynthesis, chorismate => phenylpyruvate => phenylalanine (M00024)
* Histidine biosynthesis, PRPP => histidine (M00026)
* C5 isoprenoid biosynthesis, non-mevalonate pathway (M00096)
* Leucine biosynthesis, 2-oxoisovalerate => 2-oxoisocaproate (M00432)
* dTDP-L-Rha biosynthesis, Glc-1P => dTDP-L-Rha (M00793)
